N-glycan degradation in Escherichia coli BCE034 MS 14
Subsystem of AGORA2 Escherichia coli BCE034 MS 14, a genome-scale metabolic model of Escherichia coli BCE034 MS 14, version 2.01. It holds 8 reactions and 8 genes.

1. CMP-N-acetylneuraminate:alpha-N-acetylneuraminyl-2,3-beta-D-galactoside alpha-2,8-N-acetylneuraminyltransferase
   CMP-N-acetyl-beta-neuraminate(2-) + alpha-N-acetylneuraminosyl-(2->3)-beta-D-galactosyl-(1->4)-beta-D-glucosylceramide(1-) <=> CMP + GD3 + H+  (cytosol)
   Genes: ECBCE034MS14_RS21610

2. CMP-N-acetylneuraminate:alpha-N-acetylneuraminyl-2,3-beta-D-galactoside alpha-2,8-N-acetylneuraminyltransferase
   alpha-N-Acetylneuraminyl-2,3-beta-D-galactosyl-R + CMP-N-acetyl-beta-neuraminate(2-) <=> alpha-N-Acetylneuraminyl-2,8-alpha-N-acetylneuraminyl-2,3-beta-D- galactosyl-R + CMP + H+  (cytosol)
   Genes: ECBCE034MS14_RS21610

3. Acylneuraminyl hydrolase
   N-acetylneuraminate + GT1b <=> GQ1 + H2O  (cytosol)
   Genes: WP_000871512.1

4. Acylneuraminyl hydrolase
   N-acetylneuraminate + D-galactosyl-N-acylsphingosine + H+ <=> N-Acetylneuraminyl-Galactosylceramide + H2O  (cytosol)
   Genes: WP_000871512.1

5. beta-L-galactose-1-phosphate phosphohydrolase
   D-galactopyranose 1-phosphate + H2O <=> L-Galactose + phosphate  (cytosol)
   Genes: WP_001299673.1

6. Dolichyl-beta-D-mannosyl-phosphate dolichylphosphohydrolase
   Dolichyl phosphate D-mannose, human liver homolog + 10 H2O <=> dolichyl phosphate(2-) + 10 H+ + 10 D-Mannose  (cytosol)
   Genes: WP_024181789.1

7. D-Galactosyl-N-acetyl-D-galactosaminyl-(N-acetylneuraminyl)-D- galactosyl-D-glucosylceramide galactohydrolase
   ganglioside GM1 + H2O <=> N-Acetyl-D-galactosaminyl-1,4-beta-N-acetylneuraminyl-2,3-alpha-D- galactosyl-1,4-beta-D-glucosylceramide + D-Galactose  (cytosol)
   Genes: WP_001695388.1 or ECBCE034MS14_RS21980

8. UDP-alpha-D-galactose:D-galactosyl-(1->4)-beta-D-glucosyl-R 3-beta-galactosyltransferase
   D-Galactosyl-1,4-beta-D-glucosyl-R + UDP-D-galactose(2-) <=> D-Galactosyl-1,3-beta-D-galactosyl-1,4-beta-D-glucosyl-R + H+ + UDP  (cytosol)
   Genes: WP_000139654.1 or ECBCE034MS14_RS22865